Pyruvate metabolism in Bacillus cereus Rock3 29
Subsystem of AGORA2 Bacillus cereus Rock3 29, a genome-scale metabolic model of Bacillus cereus Rock3 29, version 2.01. It holds 23 reactions and 52 genes.

1. aldehyde dehydrogenase (aminoacetaldehyde, nad[c]), EC 1.2.1.3
   Aminoacetaldehyde + H2O + NAD+ ⇌ Glycine + 2 H+ + NADH  (cytosol)
   Genes: WP_000028365.1 or WP_000227308.1 or BCERE0020_RS16160 or WP_000716471.1 or BCERE0020_RS05775 or BCERE0020_RS04280

2. (R)-Acetoin racemase
   (R)-Acetoin ⇌ (S)-Acetoin  (cytosol)
   Genes: BCERE0020_RS17125 or WP_000589965.1

3. 2-Oxogluterate synthase, EC 1.2.4.2, 1.8.1.4, 2.3.1.61
   CO2 + NADH + Succinyl-CoA → 2-Oxoglutarate + CoA + NAD+  (cytosol)
   Genes: BCERE0020_RS05650 or BCERE0020_RS05645

4. alcohol dehydrogenase (glycerol), EC 1.1.1.1
   D-Glyceraldehyde + H+ + NADH ⇌ Glycerol + NAD+  (cytosol)
   Genes: WP_001158487.1 or BCERE0020_RS20280 or BCERE0020_RS10175 or WP_000645240.1 or WP_000643940.1 or WP_001215030.1 or BCERE0020_RS12190

5. alcohol dehydrogenase (butanol), EC 1.1.1.-
   butanol + NAD+ ⇌ Butanal + H+ + NADH  (cytosol)
   Genes: (WP_001179087.1 or BCERE0020_RS17855) and unknown gene

6. S lactate acetaldehyde lyase formate forming
   L-lactate → Acetaldehyde + Formate  (cytosol)
   Genes: BCERE0020_RS08395

7. acetaldehyde dehydrogenase (acetylating), EC 1.2.1.10
   Acetaldehyde + CoA + NAD+ ⇌ Acetyl-CoA + H+ + NADH  (cytosol)
   Genes: BCERE0020_RS20280

8. Acetyl-CoA:carbon-dioxide ligase (ADP-forming), EC 6.4.1.2
   Acetyl-CoA + Carboxybiotin-carboxyl-carrier protein → Holocarboxylase (biotin covalent bound to Lys residue of apoC) + Malonyl-CoA  (cytosol)
   Genes: (BCERE0020_RS27370 or BCERE0020_RS21765) and BCERE0020_RS21760

9. phosphotransacetylase, EC 2.3.1.8
   Acetyl-CoA + phosphate ⇌ Acetyl phosphate + CoA  (cytosol)
   Genes: BCERE0020_RS25145 or WP_000067215.1

10. acetate kinase, EC 2.7.2.1
   Acetate + ATP ⇌ Acetyl phosphate + ADP  (cytosol)
   Genes: BCERE0020_RS21580 or WP_000034585.1

11. D-Lactate Dehydrogenase, EC 1.1.1.28
   D-lactate + NAD+ ⇌ H+ + NADH + Pyruvate  (cytosol)

12. 2-aceto-2-hydroxybutanoate synthase, EC 2.2.1.6
   2-Oxobutanoate + H+ + Pyruvate → (S)-2-Aceto-2-hydroxybutanoate + CO2  (cytosol)
   Genes: WP_000019908.1 or WP_000103539.1 or WP_000095849.1 or WP_000392597.1

13. pyruvate formate lyase, EC 2.3.1.54
   CoA + Pyruvate → Acetyl-CoA + Formate  (cytosol)
   Genes: BCERE0020_RS02280 or BCERE0020_RS02275

14. pyruvate oxidase, EC 1.2.2.2
   H2O + Pyruvate + Ubiquinone-8 → Acetate + CO2 + Ubiquinol-8  (cytosol)
   Genes: BCERE0020_RS10710

15. Pyrophosphate:acetate phosphotransferase
   Acetate + Diphosphate → Acetyl phosphate + phosphate  (cytosol)
   Genes: WP_000113959.1 or BCERE0020_RS01460

16. pyruvate decarboxylase, EC 4.1.1.1
   H+ + Pyruvate → Acetaldehyde + CO2  (cytosol)
   Genes: BCERE0020_RS27275 or BCERE0020_RS27275

17. pyruvate oxidase, EC 1.2.3.3
   H+ + O2 + phosphate + Pyruvate → Acetyl phosphate + CO2 + Hydrogen peroxide  (cytosol)
   Genes: WP_000467253.1

18. L-Lactate dehydrogenase, irreversible
   2 Ferricytochrome c + L-lactate → 2 Ferrocytochrome C + 2 H+ + Pyruvate  (cytosol)
   Genes: BCERE0020_RS23395 or WP_000828231.1 or WP_000715319.1 or WP_000715347.1 or BCERE0020_RS08700 or BCERE0020_RS22370

19. L-Lactate dehydrogenase (ubiquinone), EC 1.1.2.3
   L-lactate + Ubiquinone-8 → Pyruvate + Ubiquinol-8  (cytosol)
   Genes: WP_000828231.1 or BCERE0020_RS23395 or WP_000715319.1 or WP_000715347.1 or BCERE0020_RS08700 or BCERE0020_RS22370

20. L-Lactate dehydrogenase (menaquinone), EC 1.1.2.3
   L-lactate + Menaquinone 8 → Menaquinol 8 + Pyruvate  (cytosol)
   Genes: BCERE0020_RS23395 or WP_000828231.1 or WP_000715319.1 or WP_000715347.1 or BCERE0020_RS08700 or BCERE0020_RS22370

21. Malic Enzyme (NADP), EC 1.1.1.40
   L-malate + NADP+ → CO2 + NADPH + Pyruvate  (cytosol)
   Genes: BCERE0020_RS21750 or BCERE0020_RS02585

22. Methylglyoxal Synthase, EC 4.2.3.3
   Dihydroxyacetone phosphate → methylglyoxal + phosphate  (cytosol)
   Genes: BCERE0020_RS07025 or WP_000684758.1

23. Lactoylglutathione Lyase, EC 4.4.1.5
   Reduced glutathione + methylglyoxal → (R)-S-lactoylglutathionate(1-)  (cytosol)
   Genes: BCERE0020_RS03700 or BCERE0020_RS24305 or BCERE0020_RS28255 or BCERE0020_RS29555

Genes: WP_000028365.1, WP_000227308.1, BCERE0020_RS16160, WP_000716471.1, BCERE0020_RS05775, BCERE0020_RS04280, BCERE0020_RS20280, BCERE0020_RS27370, BCERE0020_RS21765, BCERE0020_RS21760, WP_000019908.1, WP_000103539.1, WP_000095849.1, WP_000392597.1, BCERE0020_RS21580, WP_000034585.1, BCERE0020_RS17125, WP_000589965.1, BCERE0020_RS05650, BCERE0020_RS05645, WP_001158487.1, BCERE0020_RS10175, WP_000645240.1, WP_000643940.1, WP_001215030.1, BCERE0020_RS12190, WP_001179087.1, BCERE0020_RS17855, BCERE0020_RS08395, BCERE0020_RS03700, BCERE0020_RS24305, BCERE0020_RS28255, BCERE0020_RS29555, BCERE0020_RS23395, WP_000828231.1, WP_000715319.1, WP_000715347.1, BCERE0020_RS08700, BCERE0020_RS22370, BCERE0020_RS21750, BCERE0020_RS02585, BCERE0020_RS07025, WP_000684758.1, BCERE0020_RS02280, BCERE0020_RS02275, BCERE0020_RS10710, WP_000113959.1, BCERE0020_RS01460, BCERE0020_RS25145, WP_000067215.1, BCERE0020_RS27275, WP_000467253.1